De Novo Triacylglycerol Biosynthesis TG(18:1(11Z)/16:1(9Z)/18:3(6Z,9Z,12Z)) (SMP0021802, PW022677)

Organism: Homo sapiens
Category: Metabolite Pathway / Metabolic

Description:
A triglyceride (TG, triacylglycerol, TAG, or triacylglyceride) is an ester derived from glycerol and three fatty acids. Triglycerides are the main constituents of body fat in humans and other animals, as well as vegetable fat. They are also present in the blood to enable the bidirectional transference of adipose fat and blood glucose from the liver, and are a major component of human skin oils. (Wikipedia) De novo biosynthesis of triglycerides is also known as the phosphatidic acid pathway, and it is mainly associated with the liver and adipose tissue. All membrane-localized enzymes are coloured dark green in the image. First, dihydroxyacetone phosphate (or glycerone phosphate) from glycolysis is used by the cytosolic enzyme glycerol-3-phosphate dehydrogenase [NAD(+)] to synthesize sn-glycerol 3-phosphate. Second, the mitochondrial outer membrane enzyme glycerol-3-phosphate acyltransferase esterifies an acyl-group to the sn-1 position of sn-glycerol 3-phosphate to form 1-acyl-sn-glycerol 3-phosphate (lysophosphatidic acid or LPA). The next three steps are localized to the endoplasmic reticulum membrane. The enzyme 1-acyl-sn-glycerol-3-phosphate acyltransferase converts LPA into phosphatidic acid (1,2-diacyl-sn-glycerol 3-phosphate) by esterifying an acyl-group to the sn-2 position of the glycerol backbone. Next, magnesium-dependent phosphatidate phosphatase catalyzes the conversion of phosphatidic acid into diacylglycerol. Last, the enzyme diacylglycerol O-acyltransferase synthesizes triacylglycerol from diacylglycerol and a fatty acyl-CoA.

Proteins:
Glycerol-3-phosphate acyltransferase 1, mitochondrial (GPAM, Q9HCL2); Glycerol-3-phosphate dehydrogenase [NAD(+)], cytoplasmic (GPD1, P21695); 1-acyl-sn-glycerol-3-phosphate acyltransferase alpha (AGPAT1, Q99943); Diacylglycerol O-acyltransferase 1 (DGAT1, O75907); Phosphatidate phosphatase LPIN1 (LPIN1, Q14693)

Metabolites:
Coenzyme A; DG(18:1(11Z)/16:1(9Z)/0:0); Dihydroxyacetone phosphate; Glycerol 3-phosphate; Hydrogen Ion; LPA(18:1(11Z)/0:0); NAD; NADH; PA(18:1(11Z)/16:1(9Z)); Palmitoleyl-CoA; Phosphate; TG(18:1(11Z)/16:1(9Z)/18:3(6Z,9Z,12Z)); Water; cis-Vaccenoyl-CoA; gamma-Linolenoyl-CoA

Steps:
1. NADH + Dihydroxyacetone phosphate + Hydrogen Ion => NAD + Glycerol 3-phosphate; catalyst: Glycerol-3-phosphate dehydrogenase [NAD(+)], cytoplasmic (GPD1)
2. Glycerol 3-phosphate + cis-Vaccenoyl-CoA => Coenzyme A + LPA(18:1(11Z)/0:0); catalyst: Glycerol-3-phosphate acyltransferase 1, mitochondrial (GPAM)
3. Palmitoleyl-CoA + LPA(18:1(11Z)/0:0) => Coenzyme A + PA(18:1(11Z)/16:1(9Z)); catalyst: 1-acyl-sn-glycerol-3-phosphate acyltransferase alpha (AGPAT1)
4. Water + PA(18:1(11Z)/16:1(9Z)) => DG(18:1(11Z)/16:1(9Z)/0:0) + Phosphate; catalyst: Phosphatidate phosphatase LPIN1 (LPIN1)
5. gamma-Linolenoyl-CoA + DG(18:1(11Z)/16:1(9Z)/0:0) => Coenzyme A + TG(18:1(11Z)/16:1(9Z)/18:3(6Z,9Z,12Z)); catalyst: Diacylglycerol O-acyltransferase 1 (DGAT1)

Linked pathways:
Glycolysis via Dihydroxyacetone phosphate

References:
PMID 18238778, PMID 21873652, PMID 16214399, PMID 8944226, PMID 24549054, PMID 7772607, PMID 14702039, PMID 17974005